S1SBMLmodel (MolecularBioinformatics/NAD-GSMM): Folate cytosolic
Organism: Homo sapiens
7 reactions and 5 genes.

1. FOLR2 Folate + NADPH + H+ --> Dihydrofolate + NADP+, EC 1.5.1.3
   NADPH + Folate → NADP + Dihydrofolate  (unknownCompartment1)
   Genes: DHFR Closed in the default model.

2. DHFR Dihydrofolate + NADPH + H+ --> Tetrahydrofolate + NADP+, EC 1.5.1.3
   H + NADPH + Dihydrofolate → NADP + Tetrahydrofolate  (unknownCompartment1)
   Genes: DHFR Closed in the default model.

3. FTHFL Tetrahydrofolate + Formate + ATP --> ADP + Orthophosphate + 10-Formyltetrahydrofolate, EC 6.3.4.3
   ATP + Formate + Tetrahydrofolate → 10-Formyltetrahydrofolate + ADP + Orthophosphate  (unknownCompartment1)
   Genes: MTHFD1

4. MTHFC 5,10-Methenyltetrahydrofolate + H2O --> 10-Formyltetrahydrofolate + H+, EC 3.5.4.9
   H2O + 5,10-Methenyltetrahydrofolate ⇌ 10-Formyltetrahydrofolate + H  (unknownCompartment1)
   Genes: MTHFD1 or MTHFD2L

5. FTHFDH 10-Formyltetrahydrofolate + NADP+ + H2O --> Tetrahydrofolate + CO2 + NADPH + H+, EC 1.5.1.6
   10-Formyltetrahydrofolate + H2O + NADP → CO2 + H + NADPH + Tetrahydrofolate  (unknownCompartment1)
   Genes: ALDH1L1

6. MTHFD 5,10-Methylenetetrahydrofolate + NADP+ --> 5,10-Methenyltetrahydrofolate + NADPH, EC 1.5.1.5
   5,10-Methylenetetrahydrofolate + NADP ⇌ 5,10-Methenyltetrahydrofolate + NADPH  (unknownCompartment1)
   Genes: MTHFD1

7. FTCD 5-Formiminotetrahydrofolate + H+ --> 5,10-Methenyltetrahydrofolate + Ammonia, EC 4.3.1.4
   5-Formiminotetrahydrofolate + 2 H ⇌ 5,10-Methenyltetrahydrofolate + Ammonia  (unknownCompartment1)
   Genes: FTCD

Genes: DHFR, MTHFD1, MTHFD2L, FTCD, ALDH1L1